Ralstonia solanacearum GMI1000 iRP1476 (SysBioInra/RBApy): Exchange plant cell wall
Organism: Ralstonia pseudosolanacearum GMI1000
19 reactions and 19 genes.

- Plant Cell Wall generic structure including L Fucose [extracellular] ⇌ Plant Cell Wall generic structure including L Fucose [boundary]. Plant cell wall L Fucose exchange, encoded by e0243.
- Plant Cell Wall generic structure bounded to bacterial cell pili via the protein [extracellular] → Plant Cell Wall generic structure bounded to bacterial cell pili via the protein [boundary]. Plant cell wall adhesin RSp1180 exchange, encoded by e0256.
- Plant Cell Wall generic structure [extracellular] ⇌ Plant Cell Wall generic structure [boundary]. Plant cell wall unspecified component exchange, encoded by e0241.
- Plant Cell Wall generic structure including L Fucose bounded to the lectine Rsl [extracellular] → Plant Cell Wall generic structure including L Fucose bounded to the lectine Rsl [boundary]. Plant cell wall L Fucose Rsl exchange, encoded by e0244.
- Plant Cell Wall generic structure including D Mannose [extracellular] ⇌ Plant Cell Wall generic structure including D Mannose [boundary]. Plant cell wall D Mannose exchange, encoded by e0245.
- Plant Cell Wall generic structure bounded to the protein RSp0294 in activated form [extracellular] → Plant Cell Wall generic structure bounded to the protein RSp0294 in activated form [boundary]. Plant cell wall RSp0294 act exchange, encoded by e0252.
- Plant Cell Wall generic structure including D Mannose bounded to the lectine Rsl2 [extracellular] → Plant Cell Wall generic structure including D Mannose bounded to the lectine Rsl2 [boundary]. Plant cell wall D Mannose Rsl2 exchange, encoded by e0246.
- Plant Cell Wall generic structure bounded to the protein RSc0102 in activated form [extracellular] → Plant Cell Wall generic structure bounded to the protein RSc0102 in activated form [boundary]. Plant cell wall RSc0102 act exchange, encoded by e0247.
- Complex cellulose Expansin LPS [extracellular] → Complex cellulose Expansin LPS [boundary]. Plant cell wall Expansin exchange, encoded by e0242.
- Plant Cell Wall generic structure bounded to bacterial cell LPS via the protein [extracellular] → Plant Cell Wall generic structure bounded to bacterial cell LPS via the protein [boundary]. Plant cell wall adhesin RSp1539 exchange, encoded by e0257.
- Plant Cell Wall generic structure bounded to bacterial cell LPS via the protein [extracellular] → Plant Cell Wall generic structure bounded to bacterial cell LPS via the protein [boundary]. Plant cell wall adhesin RSp1071 exchange, encoded by e0255.
- Plant Cell Wall generic structure bounded to the protein RSc0246 in activated form [extracellular] → Plant Cell Wall generic structure bounded to the protein RSc0246 in activated form [boundary]. Plant cell wall RSc0246 act exchange, encoded by e0249.
- Plant Cell Wall generic structure bounded to the protein RSp0295 in activated form [extracellular] → Plant Cell Wall generic structure bounded to the protein RSp0295 in activated form [boundary]. Plant cell wall RSp0295 act exchange, encoded by e0253.
- Plant Cell Wall generic structure bounded to the protein RSc0249 in activated form [extracellular] → Plant Cell Wall generic structure bounded to the protein RSc0249 in activated form [boundary]. Plant cell wall RSc0249 act exchange, encoded by e0250.
- Plant Cell Wall generic structure bounded to bacterial cell LPS via the protein [extracellular] → Plant Cell Wall generic structure bounded to bacterial cell LPS via the protein [boundary]. Plant cell wall adhesin RSp1545 exchange, encoded by e0258.
- Plant Cell Wall generic structure bounded to bacterial cell LPS via the protein [extracellular] → Plant Cell Wall generic structure bounded to bacterial cell LPS via the protein [boundary]. Plant cell wall adhesin RSc3188 exchange, encoded by e0251.
- Plant Cell Wall generic structure bounded to bacterial cell LPS via the protein [extracellular] → Plant Cell Wall generic structure bounded to bacterial cell LPS via the protein [boundary]. Plant cell wall adhesin RSp1073 exchange, encoded by e0240.
- Plant Cell Wall generic structure bounded to the protein RSc0104 in activated form [extracellular] → Plant Cell Wall generic structure bounded to the protein RSc0104 in activated form [boundary]. Plant cell wall RSc0104 act exchange, encoded by e0248.
- Plant Cell Wall generic structure bounded to bacterial cell LPS via the protein [extracellular] → Plant Cell Wall generic structure bounded to bacterial cell LPS via the protein [boundary]. Plant cell wall adhesin RSp0540 exchange, encoded by e0254.